One subsystem of GCA_003269275.1 (dienerlab/2026_strain_course), a genome-scale metabolic model of an organism or community that the file does not name: 3 reactions and 2 genes.

reaction | equation | compartment | EC | gene rule | PMID
Selenomethionine methanethiol-lyase (deaminating) | H2O + Selenomethionine <=> NH3 + 2-Oxobutyrate + Methaneselenol | cytosol | 4.4.1.1, 4.4.1.28 | QLTS01000001_1_341 or QLTS01000007_1_109 | -
2-Aminobut-2-enoate aminohydrolase (spontaneous) | H2O + 2-Aminobut-2-enoate => NH3 + 2-Oxobutyrate | cytosol | 4.4.1.1, 4.4.1.28 | QLTS01000001_1_341 or QLTS01000007_1_109 | -
2-iminopropanoate deaminase | H2O + 2-iminiopropanoate => Pyruvate + NH3 | cytosol | 3.5.99.10 | - | -

Subsystem: L-methionine degradation II